Amino sugar and nucleotide sugar metabolism in Eggerthia catenaformis
Subsystem of 31973.0 (lanl/friendlyNets), a genome-scale metabolic model of Eggerthia catenaformis. It holds 11 reactions and 10 genes.
The model file names no subsystems; reactions are grouped by the subsystem or pathway that their identifiers have in BiGG, VMH, KEGG or MetaCyc, so a group may be only a fragment of its pathway.

1. N-Acetyl-D-glucosamine-6-phosphate amidohydrolase, EC 3.5.1.25
   N-Acetyl-D-glucosamine 6-phosphate + H2O <=> Acetate + D-Glucosamine phosphate  (cytosol)
   Genes: WP_144251180.1 or WP_004802172.1

2. D-glucosamine-6-phosphate aminohydrolase (ketol isomerizing), EC 3.5.99.6
   H2O + D-Glucosamine phosphate => NH3 + D-fructose-6-phosphate  (cytosol)
   Genes: WP_026624567.1

3. D-Glucosamine 1-phosphate 1,6-phosphomutase, EC 5.4.2.10
   D-Glucosamine1-phosphate <=> D-Glucosamine phosphate  (cytosol)
   Genes: WP_086433018.1

4. N-Acetyl-D-glucosamine 6-phosphate 2-epimerase, EC 5.1.3.9
   N-Acetyl-D-glucosamine 6-phosphate <=> N-Acetylmannosamine 6-phosphate  (cytosol)
   Genes: WP_026624079.1

5. UDP-N-acetylmuramate:NADP+ oxidoreductase, EC 1.1.1.158, 1.3.1.98
   NADP + UDP-MurNAc <=> UDP-N-acetylglucosamine enolpyruvate + NADPH + H+  (cytosol)
   Genes: WP_086432920.1 or WP_086432532.1

6. chitobiose N-acetylglucosaminohydrolase, EC 3.2.1.52
   Chitobiose + H2O => 2 N-Acetyl-D-glucosamine  (cytosol)
   Genes: WP_086432011.1

7. Acetyl-CoA:D-glucosamine-1-phosphate N-acetyltransferase, EC 2.3.1.157
   D-Glucosamine1-phosphate + Acetyl-CoA => N-Acetyl-D-glucosamine1-phosphate + CoA + H+  (cytosol)
   Genes: WP_004801538.1

8. UTP:N-acetyl-alpha-D-glucosamine-1-phosphate uridylyltransferase, EC 2.7.7.23
   UTP + N-Acetyl-D-glucosamine1-phosphate => PPi + UDP-N-acetylglucosamine  (cytosol)
   Genes: WP_004801538.1

9. Phosphoenolpyruvate:UDP-N-acetyl-D-glucosamine 1-carboxyvinyl-transferase, EC 2.5.1.7
   UDP-N-acetylglucosamine + Phosphoenolpyruvate => Phosphate + UDP-N-acetylglucosamine enolpyruvate  (cytosol)
   Genes: WP_004803046.1

10. UDP-N-acetyl-D-glucosamine 4-epimerase, EC 5.1.3.2, 5.1.3.7
   UDP-N-acetylglucosamine => UDP-N-acetyl-D-galactosamine  (cytosol)

11. UDP-N-acetyl-D-glucosamine 2-epimerase, EC 5.1.3.14
   UDP-N-acetylglucosamine => UDP-N-acetyl-D-mannosamine  (cytosol)

Genes: WP_144251180.1, WP_004802172.1, WP_026624567.1, WP_026624079.1, WP_086432920.1, WP_086432532.1, WP_004803046.1, WP_086432011.1, WP_004801538.1, WP_086433018.1